One subsystem of GBS_model (Metcalf-Lab/GBScolonization2022), a genome-scale metabolic model of an organism or community that the file does not name: 4 reactions and 3 genes.
The model file names no subsystems; reactions are grouped by the subsystem or pathway that their identifiers have in BiGG, VMH, KEGG or MetaCyc, so a group may be only a fragment of its pathway.

1. Carbamate kinase, EC 2.7.2.2
   ATP + CO2 + Ammonium <-> ADP + Carbamoyl phosphate + 2 H+  (cytosol)
   Genes: WP_000237847.1 or WP_001074358.1

2. GLYCL 2, EC 2.1.2.10
   CO2 + 5,10-Methylenetetrahydrofolate + NADH + Ammonium -> Glycine + NAD+ + 5,6,7,8-Tetrahydrofolate  (cytosol)
   Genes: WP_001092618.1

3. Nitrate reductase (Ubiquinol-8)
   Ubiquinol-8 [cytosol] + Nitrate [periplasm] -> Ubiquinone-8 [cytosol] + H2O [periplasm] + Nitrite [periplasm]

4. Nitrite Reductase (Ubiquinole-8, periplasm)
   3 Ubiquinol-8 [cytosol] + 2 H+ [periplasm] + Nitrite [periplasm] -> 3 Ubiquinone-8 [cytosol] + 2 H2O [periplasm] + Ammonium [periplasm]

Subsystem: Nitrogen metabolism